One subsystem of Aliivibrio_sp_A26_bc70_testmultiplegenomes (TheMEMOLab/SalmonMicrobialGenomeAtlas_SMGA), a genome-scale metabolic model of an organism or community that the file does not name: 3 reactions and 1 gene.

- H2O + Melibiose → D-Galactose + D-glucose in the cytosol. a-galactosidase (melibiose) (EC 3.2.1.22), encoded by Aliivibrio_sp._A26_bc70__testmultiplegenomes.RAST.CDS.1268.
- H2O + Stachyose ⇌ D-Galactose + Raffinose in the cytosol. a-galactosidase (stachyose), encoded by Aliivibrio_sp._A26_bc70__testmultiplegenomes.RAST.CDS.1268.
- H2O + Raffinose → D-Galactose + Sucrose in the cytosol. Raffinose galactohydrolase (EC 3.2.1, 3.2.1.22), encoded by Aliivibrio_sp._A26_bc70__testmultiplegenomes.RAST.CDS.1268.

Subsystem: Plant polysaccharide degradation